bin94.mdl (vicru93/Community-scale-metabolic-modelling-in-AD): Methane metabolism
Organism: an organism or community that the file does not name
5 reactions and 10 genes.
The model file names no subsystems; reactions are grouped by the subsystem or pathway that their identifiers have in BiGG, VMH, KEGG or MetaCyc, so a group may be only a fragment of its pathway.

reaction | equation | compartment | EC | gene rule | PMID
rxn10469_c0: cis-(homo)3aconitate hydrolase | H2O + cis-(homo)3aconitate <-> (-)threo-iso(homo)3citrate | cytosol | 4.2.1.114 | bin94.fa_assembly.RAST.CDS.957_mRNA and bin94.fa_assembly.RAST.CDS.957 | -
rxn04791_c0: S-(hydroxymethyl)glutathione synthase | GSH + Formaldehyde <-> S-(Hydroxymethyl)glutathione | cytosol | 4.4.1.22 | - | -
rxn00545_c0: ATP:D-fructose-6-phosphate 1-phosphotransferase | ATP + D-fructose-6-phosphate -> ADP + H+ + D-fructose-1,6-bisphosphate | cytosol | 2.7.1.11 | bin94.fa_assembly.RAST.CDS.75 and bin94.fa_assembly.RAST.CDS.75_mRNA | -
rxn00549_c0: D-Fructose-1,6-bisphosphate 1-phosphohydrolase | H2O + D-fructose-1,6-bisphosphate -> Phosphate + D-fructose-6-phosphate | cytosol | 3.1.3.11 | bin94.fa_assembly.RAST.CDS.1710 and bin94.fa_assembly.RAST.CDS.1710_mRNA | -
rxn00786_c0: D-fructose-1,6-bisphosphate D-glyceraldehyde-3-phosphate-lyase (glycerone-phosphate-forming) | D-fructose-1,6-bisphosphate <-> Glycerone-phosphate + Glyceraldehyde3-phosphate | cytosol | 4.1.2.13 | bin94.fa_assembly.RAST.CDS.808_mRNA and bin94.fa_assembly.RAST.CDS.808 and bin94.fa_assembly.RAST.CDS.943_mRNA and bin94.fa_assembly.RAST.CDS.943 | -

Genes: bin94.fa_assembly.RAST.CDS.75, bin94.fa_assembly.RAST.CDS.75_mRNA, bin94.fa_assembly.RAST.CDS.1710, bin94.fa_assembly.RAST.CDS.1710_mRNA, bin94.fa_assembly.RAST.CDS.808_mRNA, bin94.fa_assembly.RAST.CDS.808, bin94.fa_assembly.RAST.CDS.943_mRNA, bin94.fa_assembly.RAST.CDS.943, bin94.fa_assembly.RAST.CDS.957_mRNA, bin94.fa_assembly.RAST.CDS.957